Glucosinolate biosynthesis in Bifidobacterium longum (strain NCC 2705)
Subsystem of Path2Models BMID000000140459, a genome-scale metabolic model of Bifidobacterium longum (strain NCC 2705). It holds 3 reactions and 3 genes.
The model assigns no subsystems; reactions are grouped by the KEGG pathway of their KEGG reaction, so a group may be only a fragment of its pathway. Arrows are two-way because the pipeline did not curate directions.

reaction | equation | compartment | EC | gene rule | PMID
L-Valine:2-oxoglutarate aminotransferase | 3-methyl-2-oxobutanoate + L-glutamate <-> L-valine zwitterion + 2-oxoglutarate | intracellular | 2.6.1.42, 2.6.1.6 | BL0852 or BL0712 or MetaCyc_GI1E_516_MONOMER | -
L-Isoleucine:2-oxoglutarate aminotransferase | 2-oxoglutarate + L-isoleucine zwitterion <-> (S)-3-methyl-2-oxovalerate + L-glutamate | intracellular | 2.6.1.42, 2.6.1.67 | BL0852 or MetaCyc_GI1E_516_MONOMER | -
L-Leucine:2-oxoglutarate aminotransferase | 4-methyl-2-oxopentanoate + L-glutamate <-> L-leucine zwitterion + 2-oxoglutarate | intracellular | 2.6.1.42, 2.6.1.6, 2.6.1.67 | BL0852 or MetaCyc_GI1E_516_MONOMER | -

Genes: BL0852, BL0712, MetaCyc_GI1E_516_MONOMER